LINOLEATE METABOLISM in an organism or community that the file does not name
Subsystem of BiGG (Jingyi-Cai/OptME), a genome-scale metabolic model of an organism or community that the file does not name. It holds 19 reactions.
The model file names no subsystems; reactions are grouped by the subsystem or pathway that their identifiers have in BiGG, VMH, KEGG or MetaCyc, so a group may be only a fragment of its pathway.

1. RE3258
   12(13)-EpOME + H2O <-> 12,13-hydroxyoctadec-9(Z)-enoate  (endoplasmic reticulum)

2. RE3264
   12,13-hydroxyoctadec-9(Z)-enoate + UDP-D-glucuronate -> 12-O-D-glucuronoside-13-hydroxyoctadec-9Z-enoate + H+ + UDP  (endoplasmic reticulum)

3. RE3260
   12,13-hydroxyoctadec-9(Z)-enoate + UDP-D-glucuronate -> 12-hydroxy-13-O-D-glucuronoside-octadec-9Z-enoate + H+ + UDP  (endoplasmic reticulum)

4. RE3420
   1-hydroperoxy-8-carboxyoctyl 3,4-epoxynon-(2E)-enyl ether <-> Azelaic acid; nonanedioic acid + 4-oxo-2-nonenal + 3 H+  (cytosol)

5. RE3420C
   1-hydroperoxy-8-carboxyoctyl 3,4-epoxynon-(2E)-enyl ether <-> Azelaic acid; nonanedioic acid + 4-oxo-2-nonenal + 5 H+  (cytosol)

6. RE3417
   1-hydroperoxy-8-carboxyoctyl 3,4-epoxynon-(2E)-enyl ether <-> Azelaic acid; nonanedioic acid + 3,4-epoxynonanal + H+  (cytosol)

7. RE3417C
   1-hydroperoxy-8-carboxyoctyl 3,4-epoxynon-(2E)-enyl ether <-> Azelaic acid; nonanedioic acid + 3,4-epoxynonanal + 3 H+  (cytosol)

8. RE3413
   4-hydroxy-2-nonenal <-> 3,4-epoxynonanal  (cytosol)

9. RE2346
   4-hydroperoxy-2-nonenal <-> 4-oxo-2-nonenal + H2O  (cytosol)

10. Linoleate 13S-Lipoxygenase
   Linoleic acid (all cis C18:2) n-6 + O2 -> 13(S)-HPODE(1-) + H+  (cytosol)

11. RE3411
   13(S)-HPODE(1-) + H2O <-> Nonanoate + 4-hydroperoxy-2-nonenal  (cytosol)

12. RE3411C
   13(S)-HPODE(1-) + H2O + H+ <-> Nonanoate + 4-hydroperoxy-2-nonenal  (cytosol)

13. Microsomal Epoxide Hydrolase, EC 3.3.2.-
   9(10)-EpOME + H2O <-> 9,10-hydroxyoctadec-12(Z)-enoate  (cytosol)

14. RE3259, EC 3.3.2.-
   9(10)-EpOME + H2O <-> 9,10-hydroxyoctadec-12(Z)-enoate  (endoplasmic reticulum)

15. RE3261
   9,10-hydroxyoctadec-12(Z)-enoate + UDP-D-glucuronate -> 9-hydroxy-10-O-D-glucuronoside-12Z-octadecenoate + H+ + UDP  (endoplasmic reticulum)

16. RE3265
   9,10-hydroxyoctadec-12(Z)-enoate + UDP-D-glucuronate -> 10-hydroxy-octadec-12Z-enoate-9-beta-D-glucuronide + H+ + UDP  (endoplasmic reticulum)

17. RE3409, EC 1.13.11.45
   Linoleic acid (all cis C18:2) n-6 + O2 -> 11-HpODE  (cytosol)

18. Unspecific Monooxygenase
   H+ + Linoleic acid (all cis C18:2) n-6 + NADPH + O2 -> 12(13)-EpOME + H2O + NADP+  (cytosol)

19. Microsomal Epoxide Hydrolase
   12(13)-EpOME + H2O <-> 12,13-hydroxyoctadec-9(Z)-enoate  (cytosol)